Model Exported from COBRA Toolbox (hongzhonglu/yeast_GEM_multi_omics_analysis): Phenylalanine, tyrosine and tryptophan biosynthesis
Organism: Saccharomyces cerevisiae S288C
18 reactions and 13 genes.

reaction | equation | compartment | EC | gene rule | PMID
2-deoxy-D-arabino-heptulosonate 7-phosphate synthetase | D-erythrose 4-phosphate + H2O + phosphoenolpyruvate -> 7-phospho-2-dehydro-3-deoxy-D-arabino-heptonic acid + phosphate | cytoplasm | - | ARO3 or ARO4 | -
3-deoxy-D-arabino-heptulosonate 7-phosphate synthetase | D-erythrose 4-phosphate + H2O + phosphoenolpyruvate -> 7-phospho-2-dehydro-3-deoxy-D-arabino-heptonic acid + phosphate | cytoplasm | - | ARO4 or ARO3 | -
3-dehydroquinate synthase | 7-phospho-2-dehydro-3-deoxy-D-arabino-heptonic acid -> 3-dehydroquinate + phosphate | cytoplasm | - | ARO1 | -
3-dehydroquinate dehydratase | 3-dehydroquinate -> 3-dehydroshikimate + H2O | cytoplasm | - | ARO1 | -
shikimate dehydrogenase | 3-dehydroshikimate + H+ + NADPH -> NADP(+) + shikimate | cytoplasm | - | ARO1 | -
prephenate dehydrogenase (NADP) | NADP(+) + prephenate -> 3-(4-hydroxyphenyl)pyruvate + CO2 + NADPH | cytoplasm | - | TYR1 | -
shikimate kinase | ATP + shikimate -> 3-phosphoshikimic acid + ADP + H+ | cytoplasm | - | ARO1 | -
3-phosphoshikimate 1-carboxyvinyltransferase | 3-phosphoshikimic acid + phosphoenolpyruvate -> 5-O-(1-carboxyvinyl)-3-phosphoshikimic acid + phosphate | cytoplasm | - | ARO1 | -
chorismate synthase | 5-O-(1-carboxyvinyl)-3-phosphoshikimic acid -> chorismate + phosphate | cytoplasm | - | ARO2 | -
anthranilate synthase | chorismate + L-glutamine -> anthranilate + H+ + L-glutamate + pyruvate | cytoplasm | - | TRP2 and TRP3 | -
anthranilate phosphoribosyltransferase | anthranilate + PRPP -> diphosphate + N-(5-phospho-beta-D-ribosyl)anthranilate | cytoplasm | - | TRP4 | -
phosphoribosylanthranilate isomerase | N-(5-phospho-beta-D-ribosyl)anthranilate -> 1-(2-carboxyphenylamino)-1-deoxy-D-ribulose 5-phosphate | cytoplasm | - | TRP1 | -
indole-3-glycerol-phosphate synthase | 1-(2-carboxyphenylamino)-1-deoxy-D-ribulose 5-phosphate + H+ -> 1-C-(indol-3-yl)glycerol 3-phosphate + CO2 + H2O | cytoplasm | - | TRP3 | -
tryptophan synthase (indoleglycerol phosphate) | 1-C-(indol-3-yl)glycerol 3-phosphate + L-serine -> glyceraldehyde 3-phosphate + H2O + L-tryptophan | cytoplasm | - | TRP5 | -
tryptophan transaminase | 2-oxoglutarate + L-tryptophan -> indole-3-pyruvate + L-glutamate | cytoplasm | - | ARO8 | -
phenylalanine transaminase | 2-oxoglutarate + L-phenylalanine <-> keto-phenylpyruvate + L-glutamate | cytoplasm | - | ARO8 | -
chorismate mutase | chorismate -> prephenate | cytoplasm | - | ARO7 | -
prephenate dehydratase | H+ + prephenate -> CO2 + H2O + keto-phenylpyruvate | cytoplasm | - | PHA2 | -

Genes: ARO3, ARO4, ARO1, TRP4, TRP2, TRP3, ARO7, ARO2, ARO8, TRP1, PHA2, TYR1, TRP5